Pyruvate metabolism in Desulfovibrio fairfieldensis
Subsystem of 44742.0 (lanl/friendlyNets), a genome-scale metabolic model of Desulfovibrio fairfieldensis. It holds 6 reactions and 7 genes.
The model file names no subsystems; reactions are grouped by the subsystem or pathway that their identifiers have in BiGG, VMH, KEGG or MetaCyc, so a group may be only a fragment of its pathway.

reaction | equation | compartment | EC | gene rule | PMID
(S)-lactaldehyde:NAD+ oxidoreductase | L-Lactaldehyde + H2O + NAD <-> NADH + 2 H+ + L-Lactate | cytosol | 1.2.1.-, 1.2.1.21, 1.2.1.22 | WP_062253639.1 | -
(S)-Lactate:ferricytochrome-c 2-oxidoreductase | 2 Cytochrome c3+ + L-Lactate <-> 2 Cytochrome c2+ + Pyruvate + 2 H+ | cytosol | 1.1.2.3 | WP_083522044.1 | -
Acetyl phosphate phosphohydrolase | H2O + Acetylphosphate -> Phosphate + Acetate + H+ | cytosol | 3.6.1.7 | WP_062253945.1 | -
(S)-Malate:NADP+ oxidoreductase(oxaloacetate-decarboxylating) | NADP + L-Malate -> NADPH + CO2 + Pyruvate | cytosol | 1.1.1.40 | WP_020990721.1 | -
Acetyl-CoA:formate C-acetyltransferase | Acetyl-CoA + Formate -> CoA + Pyruvate | cytosol | 2.3.1.54 | WP_062251310.1 or WP_083521970.1 | -
(R)-S-Lactoylglutathione methylglyoxal-lyase (isomerizing) | (R)-S-Lactoylglutathione <-> 2-Oxopropanal + GSH | cytosol | 4.4.1.5 | WP_062252265.1 | -